AGORA2 Escherichia coli 2756500: Glutathione metabolism
Organism: Escherichia coli 2756500
11 reactions and 22 genes.

1. Alanyl Aminopeptidase (Cys-Gly) (AMPTASECG), EC 3.4.11.1, 3.4.11.2, 3.4.11.23, 3.4.13.-, 3.4.13.18
   L-cysteinylglycine + Water → L-cysteine + Glycine  (cytosol)
   Genes: (EC2756500_RS02255 or WP_001018194.1) or EC2756500_RS25690 or EC2756500_RS14665 or EC2756500_RS14080 or EC2756500_RS02725 or EC2756500_RS05900 or EC2756500_RS15325 or (EC2756500_RS05900 or EC2756500_RS26145)

2. Gamma-Glutamylcysteine Synthetase (GLUCYS), EC 6.3.2.2
   ATP + L-cysteine + L-glutamate → ADP + gamma-L-Glutamyl-L-cysteine + proton + hydrogenphosphate  (cytosol)
   Genes: EC2756500_RS16150 or WP_001130621.1 or WP_000611802.1

3. Glutathione Synthetase (GTHS), EC 6.3.2.3
   ATP + gamma-L-Glutamyl-L-cysteine + Glycine → ADP + Reduced glutathione + proton + hydrogenphosphate  (cytosol)
   Genes: EC2756500_RS17675

4. Glutathione: 15-HPETE oxidoreductase (GOR)
   15(S)-HPETE(1-) + 2 Reduced glutathione ⇌ Oxidized glutathione + Water + (15S)-15-Hydroxy-5,8,11-cis-13-trans-eicosatetraenoate  (cytosol)
   Genes: WP_001154187.1 or EC2756500_RS10400

5. glutathione disulfide reductase (GTHRD), EC 1.8.1.7
   2 Reduced glutathione + Nicotinamide adenine dinucleotide phosphate ⇌ Oxidized glutathione + proton + Nicotinamide adenine dinucleotide phosphate - reduced  (cytosol)
   Genes: EC2756500_RS21520 or WP_000160808.1

6. Glutathione Peroxidase (GTHP), EC 1.11.1.9
   2 Reduced glutathione + Hydrogen peroxide → Oxidized glutathione + 2 Water  (cytosol)
   Genes: (EC2756500_RS10400 or WP_001154187.1) or (EC2756500_RS10400 or WP_001154187.1)

7. 5-Oxoproline Amidohydrolase (ATP-Hydrolysing) (Ir) (OPAHir), EC 3.5.2.9
   5-oxoprolinate + ATP + 2 Water → ADP + L-glutamate + proton + hydrogenphosphate  (cytosol)
   Genes: EC2756500_RS17620 or WP_001430823.1

8. (5-Glutamyl)-peptide:amino-acid 5-glutamyltransferase (5GLUP5T1), EC 2.3.2.2
   L-3-Cyanoalanine + L-glutamate + proton ⇌ gamma-Glutamyl-beta-cyanoalanine + Water  (cytosol)
   Genes: WP_001725064.1 or EC2756500_RS21205

9. (5-Glutamyl)-peptide:amino-acid 5-glutamyltransferase (5GLUP5T2), EC 2.3.2.2
   L-3-Cyanoalanine + L-glutamate + 2 proton → gamma-Glutamyl-3-aminopropiononitrile + Carbon dioxide + Water  (cytosol)
   Genes: WP_001725064.1 or EC2756500_RS21205

10. Gamma-glutamyltransferase (GGTA), EC 2.3.2.2
   L-cysteinylglycine + L-glutamate → Reduced glutathione + Water  (cytosol)
   Genes: EC2756500_RS21205 or WP_001725064.1

11. trypanothione:hydroperoxide oxidoreductase (TPTHOR)
   N1,N8-Bis(glutathionyl)spermidine + Hydroperoxide ⇌ Water + ROH + Trypanothione disulfide  (cytosol)
   Genes: WP_001068682.1

Genes: WP_001725064.1, EC2756500_RS21205, EC2756500_RS02255, WP_001018194.1, EC2756500_RS25690, EC2756500_RS14665, EC2756500_RS14080, EC2756500_RS02725, EC2756500_RS05900, EC2756500_RS15325, EC2756500_RS26145, EC2756500_RS16150, WP_001130621.1, WP_000611802.1, WP_001154187.1, EC2756500_RS10400, EC2756500_RS21520, WP_000160808.1, EC2756500_RS17675, EC2756500_RS17620, WP_001430823.1, WP_001068682.1